One subsystem of Gut microbiome atlas model msp_0745, a genome-scale metabolic model of Lachnospiraceae bacterium UBA7096 (metagenomic species pangenome msp_0745): 16 reactions.
The model file names no subsystems; reactions are grouped by the subsystem or pathway that their identifiers have in BiGG, VMH, KEGG or MetaCyc, so a group may be only a fragment of its pathway.

1. ATP:oxaloacetate carboxy-lyase (transphosphorylating), EC 4.1.1.49
   ATP + Oxaloacetate + H+ -> ADP + CO2 + Phosphoenolpyruvate  (cytosol)

2. ATP:pyruvate O2-phosphotransferase, EC 2.7.1.40
   ADP + Phosphoenolpyruvate -> ATP + Pyruvate  (cytosol)

3. pyruvate:thiamin diphosphate acetaldehydetransferase, EC 1.2.4.1, 2.2.1.6, 4.1.1.1
   Pyruvate + TPP + H+ -> CO2 + 2-Hydroxyethyl-ThPP  (cytosol)

4. (S)-Lactate:NAD+ oxidoreductase, EC 1.1.1.27
   NADH + Pyruvate + H+ -> NAD + L-Lactate  (cytosol)

5. pyruvate:ferredoxin 2-oxidoreductase (CoA-acetylating), EC 1.2.7.1
   CoA + Pyruvate + 2 Oxidizedferredoxin -> CO2 + Acetyl-CoA + 2 H+ + 2 Reducedferredoxin  (cytosol)

6. 2-Phospho-D-glycerate hydro-lyase, EC 4.2.1.11
   2-Phospho-D-glycerate <-> H2O + Phosphoenolpyruvate  (cytosol)

7. Ethanol:NAD+ oxidoreductase, EC 1.1.1.1, 1.1.1.71
   NAD + Ethanol <-> NADH + H+ + Acetaldehyde  (cytosol)

8. alpha-D-Glucose 1-phosphate 1,6-phosphomutase, EC 5.4.2.2, 5.4.2.5
   Glucose-1-phosphate <-> D-glucose-6-phosphate  (cytosol)

9. alpha-D-Glucose 6-phosphate ketol-isomerase, EC 5.1.3.15, 5.3.1.9
   D-glucose-6-phosphate <-> beta-D-Glucose 6-phosphate  (cytosol)

10. beta-D-Glucose 6-phosphate ketol-isomerase, EC 5.3.1.9
   beta-D-Glucose 6-phosphate <-> D-fructose-6-phosphate  (cytosol)

11. D-Glyceraldehyde-3-phosphate:NAD+ oxidoreductase(phosphorylating), EC 1.2.1.12, 1.2.1.13, 1.2.1.59
   NAD + Phosphate + Glyceraldehyde3-phosphate <-> NADH + 1,3-Bisphospho-D-glycerate  (cytosol)

12. ATP:3-phospho-D-glycerate 1-phosphotransferase, EC 2.7.2.3
   ADP + 1,3-Bisphospho-D-glycerate -> ATP + H+ + 3-Phosphoglycerate  (cytosol)

13. 2-Phospho-D-glycerate 2,3-phosphomutase, EC 5.4.2.1, 5.4.2.4
   2-Phospho-D-glycerate <-> 3-Phosphoglycerate  (cytosol)

14. alpha-D-Glucose 1-epimerase, EC 5.1.3.3
   D-Glucose <-> beta-D-Glucose  (cytosol)

15. ATP:D-glucose 6-phosphotransferase, EC 2.7.1.1, 2.7.1.2
   ATP + beta-D-Glucose -> ADP + beta-D-Glucose 6-phosphate  (cytosol)

16. Protein-N(pai)-phosphohistidine:sugar N(pai)-phosphotransferase, EC 2.7.1.69
   D-Glucose + H+ + Protein N-pros-phosphohistidine -> D-glucose-6-phosphate + Protein histidine  (cytosol)

Subsystem: Glycolysis / Gluconeogenesis